Cardiolipin Biosynthesis CL(i-12:0/i-21:0/i-15:0/a-15:0) (SMP0054135, PW055043)

Organism: Homo sapiens
Category: Disease

Summary:
Cardiolipin (CL) is an important component of the inner mitochondrial membrane where it constitutes about 20% of the total lipid composition. It is essential for the optimal function of numerous enzymes that are involved in mitochondrial energy metabolism. (Wikipedia) Cardiolipin biosynthesis occurs mainly in the mitochondria, but there also exists an alternative synthesis route for CDP-diacylglycerol that takes place in the endoplasmic reticulum. This second route may supplement this pathway. All membrane-localized enzymes are coloured dark green in the image. First, dihydroxyacetone phosphate (or glycerone phosphate) from glycolysis is used by the cytosolic enzyme glycerol-3-phosphate dehydrogenase [NAD(+)] to synthesize sn-glycerol 3-phosphate. Second, the mitochondrial outer membrane enzyme glycerol-3-phosphate acyltransferase esterifies an acyl-group to the sn-1 position of sn-glycerol 3-phosphate to form 1-acyl-sn-glycerol 3-phosphate (lysophosphatidic acid or LPA). Third, the enzyme 1-acyl-sn-glycerol-3-phosphate acyltransferase converts LPA into phosphatidic acid (PA or 1,2-diacyl-sn-glycerol 3-phosphate) by esterifying an acyl-group to the sn-2 position of the glycerol backbone. PA is then transferred to the inner mitochondrial membrane to continue cardiolipin synthesis. Fourth, magnesium-dependent phosphatidate cytidylyltransferase catalyzes the conversion of PA into CDP-diacylglycerol. Fifth, CDP-diacylglycerol--glycerol-3-phosphate 3-phosphatidyltransferase synthesizes phosphatidylglycerophosphate (PGP). Sixth, phosphatidylglycerophosphatase and protein-tyrosine phosphatase dephosphorylates PGP to form phosphatidylglycerol (PG). Last, cardiolipin synthase catalyzes the synthesis of cardiolipin by transferring a phosphatidyl group from a second CDP-diacylglycerol to PG. It requires a divalent metal cation cofactor. Newly synthesized cardiolipins undergo remodeling, a process carried out by the enzyme tafazzin. A mutated tafazzin gene disrupts this post-synthetic remodeling and causes Barth syndrome (BTHS), an X-linked human disease (PMID: 16973164). BTHS patients seem to lack acyl specificity and consequently, many potential cardiolipin species can exist (PMID: 16226238).

Proteins:
Phosphatidate cytidylyltransferase 2 (CDS2, O95674); Cardiolipin synthase (CRLS1, Q9UJA2); CDP-diacylglycerol--glycerol-3-phosphate 3-phosphatidyltransferase, mitochondrial (PGS1, Q32NB8); Glycerol-3-phosphate acyltransferase 1, mitochondrial (GPAM, Q9HCL2); Glycerol-3-phosphate dehydrogenase [NAD(+)], cytoplasmic (GPD1, P21695); Phosphatidylglycerophosphatase and protein-tyrosine phosphatase 1 (PTPMT1, Q8WUK0); 1-acyl-sn-glycerol-3-phosphate acyltransferase epsilon (AGPAT5, Q9NUQ2)

Metabolites:
CDP-DG(i-12:0/i-21:0); CDP-DG(i-15:0/a-15:0); CL(i-12:0/i-21:0/i-15:0/a-15:0); Coenzyme A; Cytidine monophosphate; Cytidine triphosphate; Dihydroxyacetone phosphate; Glycerol 3-phosphate; Hydrogen Ion; Isododecanoyl-CoA; Isoheneicosanoyl-CoA; LPA(i-12:0/0:0); NAD; NADH; PA(i-12:0/i-21:0); PG(i-12:0/i-21:0); PGP(i-12:0/i-21:0); Phosphate; Pyrophosphate; Water

Reactions:
1. NADH + Dihydroxyacetone phosphate + Hydrogen Ion => NAD + Glycerol 3-phosphate; catalysed by Glycerol-3-phosphate dehydrogenase [NAD(+)], cytoplasmic (GPD1)
2. Isododecanoyl-CoA + Glycerol 3-phosphate => Coenzyme A + LPA(i-12:0/0:0); catalysed by Glycerol-3-phosphate acyltransferase 1, mitochondrial (GPAM)
3. LPA(i-12:0/0:0) + Isoheneicosanoyl-CoA => Coenzyme A + PA(i-12:0/i-21:0); catalysed by 1-acyl-sn-glycerol-3-phosphate acyltransferase epsilon (AGPAT5)
4. Cytidine triphosphate + PA(i-12:0/i-21:0) => CDP-DG(i-12:0/i-21:0) + Pyrophosphate; catalysed by Phosphatidate cytidylyltransferase 2 (CDS2); EC 2.7.7.41
5. CDP-DG(i-12:0/i-21:0) + Glycerol 3-phosphate => Cytidine monophosphate + PGP(i-12:0/i-21:0); catalysed by CDP-diacylglycerol--glycerol-3-phosphate 3-phosphatidyltransferase, mitochondrial (PGS1); EC 2.7.8.5
6. Water + PGP(i-12:0/i-21:0) => Phosphate + PG(i-12:0/i-21:0); catalysed by Phosphatidylglycerophosphatase and protein-tyrosine phosphatase 1 (PTPMT1)
7. CDP-DG(i-15:0/a-15:0) + PG(i-12:0/i-21:0) => Cytidine monophosphate + CL(i-12:0/i-21:0/i-15:0/a-15:0); catalysed by Cardiolipin synthase (CRLS1)

Linked pathways:
Glycolysis via Dihydroxyacetone phosphate

References:
PMID 16678169, PMID 21173190, PMID 22409430, PMID 18238778, PMID 16460752, PMID 24549054, PMID 7772607, PMID 14702039, PMID 17974005